# Glycine, serine and threonine metabolism - Chlamydia trachomatis Sweden2
KEGG pathway csw00260
Organism: Chlamydia trachomatis Sweden2 (Prokaryotes > Bacteria > Chlamydiota > Chlamydia)
Genes are placed on KEGG's reference pathway by orthology. The organism may not use every step.
Class: Metabolism > Amino acid metabolism

Reactions:
L-Aspartate => 4-Phospho-L-aspartate. ATP + L-Aspartate <=> ADP + 4-Phospho-L-aspartate (R00480, EC 2.7.2.4). Catalysed by aspartate kinase: lysC (SW2_3671).
4-Phospho-L-aspartate => L-Aspartate 4-semialdehyde. L-Aspartate 4-semialdehyde + Orthophosphate + NADP+ <=> 4-Phospho-L-aspartate + NADPH + H+ (R02291, EC 1.2.1.11). Catalysed by aspartate-semialdehyde dehydrogenase: asd (SW2_3681).
Glycine <=> L-Serine. 5,10-Methylenetetrahydrofolate + Glycine + H2O <=> Tetrahydrofolate + L-Serine (R00945, EC 2.1.2.1). Catalysed by glycine hydroxymethyltransferase: glyA (SW2_4401).
Dihydrolipoylprotein => Lipoylprotein. Dihydrolipoylprotein + NAD+ <=> Lipoylprotein + NADH + H+ (R03815, EC 1.8.1.4). Catalysed by dihydrolipoyl dehydrogenase: lpdA (SW2_5671).
L-Serine => Phosphatidylserine. CDP-diacylglycerol + L-Serine <=> CMP + Phosphatidylserine (R01800, EC 2.7.8.8). Catalysed by CDP-diacylglycerol---serine O-phosphatidyltransferase: pssA (SW2_8411).
L-Serine => L-Tryptophan. L-Serine + Indoleglycerol phosphate <=> L-Tryptophan + D-Glyceraldehyde 3-phosphate + H2O (R02722, EC 4.2.1.20). Catalysed by tryptophan synthase alpha chain: trpA (SW2_1721); tryptophan synthase beta chain: trpB (SW2_1711).
2-Phospho-D-glycerate <=> 3-Phospho-D-glycerate (R01518, EC 5.4.2.11). Catalysed by 2,3-bisphosphoglycerate-dependent phosphoglycerate mutase: pgmA (SW2_7341).

Other genes on the map:
gcsH (SW2_2841): glycine cleavage system H protein [K02437]
